Valine, leucine and isoleucine degradation in an organism or community that the file does not name
Subsystem of SRR9220328.asm1 (Gibbons-Lab/2021_microbiome_course_data), a genome-scale metabolic model of an organism or community that the file does not name. It holds 8 reactions and 8 genes.
The model file names no subsystems; reactions are grouped by the subsystem or pathway that their identifiers have in BiGG, VMH, KEGG or MetaCyc, so a group may be only a fragment of its pathway.

- 2-Methylprop-2-enoyl-CoA + H2O -> (S)-3-Hydroxyisobutyryl-CoA in the cytosol. 3-hydroxyacyl-CoA dehydratase (3-hydroxyisobutyryl-CoA) (mitochondria) (EC 4.2.1.17), encoded by k141_46_188.
- 4-Methyl-2-oxopentanoate + Coenzyme A + Nicotinamide adenine dinucleotide <-> CO2 + Isovaleryl-CoA + Nicotinamide adenine dinucleotide - reduced in the cytosol. 2-oxoisovalerate dehydrogenase (acylating; 4-methyl-2-oxopentaoate) (EC 1.2.1.25), encoded by k141_78_48 or (k141_78_47 and k141_78_48 and k141_78_49) or (k141_78_47 and k141_78_48 and k141_78_50) or (k141_78_48 and k141_78_49 and k141_78_50) or (k141_78_47 and k141_78_48 and k141_78_49 and k141_78_50).
- 3-Methyl-2-oxobutanoate + Coenzyme A + Nicotinamide adenine dinucleotide -> CO2 + Isobutyryl-CoA + Nicotinamide adenine dinucleotide - reduced in the cytosol. 2-oxoisovalerate dehydrogenase (acylating; 3-methyl-2-oxobutanoate) (EC 1.2.1.25), encoded by k141_78_48 or (k141_78_47 and k141_78_48 and k141_78_49) or (k141_78_47 and k141_78_48 and k141_78_50) or (k141_78_48 and k141_78_49 and k141_78_50) or (k141_78_47 and k141_78_48 and k141_78_49 and k141_78_50).
- (S)-3-Methyl-2-oxopentanoate + Coenzyme A + Nicotinamide adenine dinucleotide -> 2-Methylbutanoyl-CoA + CO2 + Nicotinamide adenine dinucleotide - reduced in the cytosol. 2-oxoisovalerate dehydrogenase (acylating; 3-methyl-2-oxopentanoate) (EC 1.2.1.25), encoded by k141_78_48 or (k141_78_47 and k141_78_48 and k141_78_49) or (k141_78_47 and k141_78_48 and k141_78_50) or (k141_78_48 and k141_78_49 and k141_78_50) or (k141_78_47 and k141_78_48 and k141_78_49 and k141_78_50).
- 2-Methylbutanoyl-CoA + Flavin adenine dinucleotide oxidized -> Trans-2-Methylbut-2-enoyl-CoA + Flavin adenine dinucleotide reduced in the cytosol. 2-oxoisovalerate dehydrogenase (acylating; 3-methyl-2-oxopentanoate) (EC 1.3.99.3), no gene assigned.
- Trans-2-Methylbut-2-enoyl-CoA + H2O -> (S)-3-Hydroxy-2-methylbutyryl-CoA in the cytosol. 2 Methylprop 2 enoyl CoA  2 Methylbut 2 enoyl CoA (EC 4.2.1.17), encoded by k141_46_188.
- (S)-3-Hydroxy-2-methylbutyryl-CoA + Nicotinamide adenine dinucleotide <-> 2-Methyl-3-acetoacetyl-CoA + H+ + Nicotinamide adenine dinucleotide - reduced in the cytosol. 3 hydroxyacyl CoA dehydrogenase  2 Methylacetoacetyl CoA (EC 1.1.1.178, 1.1.1.35), encoded by k141_38_18 or k141_56_40.
- 2-Methyl-3-acetoacetyl-CoA + Coenzyme A -> Acetyl-CoA + Propanoyl-CoA in the cytosol. 2-Methylacetyl-CoA thiolase (EC 2.3.1.16, 2.3.1.9), encoded by k141_10_48.